Aromatic amino acid degradation in Salmonella enterica subsp. enterica serovar Typhimurium str. LT2
Subsystem of Salmonella_typhimurium_LT2_SEED_model (yw595/SEED), a genome-scale metabolic model of Salmonella enterica subsp. enterica serovar Typhimurium str. LT2. It holds 5 reactions and 5 genes.

- O2 + Homoprotocatechuate => H+ + 5-Carboxymethyl-2-hydroxymuconic semialdehyde in the cytosol. 3,4-Dihydroxyphenylacetate:oxygen 2,3-oxidoreductase (decyclizing) (EC 1.13.11.15), encoded by peg.1069.
- H2O + NAD + 5-Carboxymethyl-2-hydroxymuconic semialdehyde <=> NADH + 2 H+ + 5-Carboxymethyl-2-hydroxymuconate in the cytosol. 5-carboxymethyl-2-hydroxymuconic-semialdehyde:NAD+ oxidoreductase (EC 1.2.1.45), encoded by peg.1068.
- 5-Carboxymethyl-2-hydroxymuconate <=> 5-Carboxy-2-oxohept-3-enedioate in the cytosol. 5-Carboxymethyl-2-hydroxymuconate (EC 5.3.3.10), encoded by peg.1070.
- 2,4-Dihydroxyhept-2-enedioate => H2O + 2-Oxohept-3-enedioate in the cytosol. rxn02883 (EC 4.2.1.-), encoded by peg.1071.
- 2,4-Dihydroxyhept-2-enedioate => Pyruvate + 4-Oxobutanoate in the cytosol. rxn01203 (EC 4.1.2.-), encoded by peg.1072.